Gut microbiome atlas model msp_0183: Pentose phosphate pathway
Organism: [Acetobacter] sp. 46 36 & CAG:267 / Alphaproteobacteria bacterium UBA7083 (metagenomic species pangenome msp_0183)
11 reactions.
The model file names no subsystems; reactions are grouped by the subsystem or pathway that their identifiers have in BiGG, VMH, KEGG or MetaCyc, so a group may be only a fragment of its pathway.

- ATP + D-Ribose -> ADP + ribose-5-phosphate in the cytosol. ATP:D-ribose 5-phosphotransferase (EC 2.7.1.15), no gene assigned.
- ATP + ribose-5-phosphate -> AMP + PRPP in the cytosol. ATP:D-ribose-5-phosphate pyrophosphotransferase (EC 2.7.6.1), no gene assigned.
- ribose-5-phosphate <-> D-Ribulose5-phosphate in the cytosol. D-Ribose-5-phosphate ketol-isomerase (EC 5.3.1.6), no gene assigned.
- D-Ribulose5-phosphate <-> D-Xylulose5-phosphate in the cytosol. D-Ribulose-5-phosphate 3-epimerase (EC 5.1.3.1), no gene assigned.
- Ribose 1-phosphate <-> ribose-5-phosphate in the cytosol. D-Ribose 1,5-phosphomutase (EC 5.4.2.2, 5.4.2.7), no gene assigned.
- Glyceraldehyde3-phosphate + Sedoheptulose7-phosphate -> ribose-5-phosphate + D-Xylulose5-phosphate in the cytosol. Sedoheptulose-7-phosphate:D-glyceraldehyde-3-phosphate (EC 2.2.1.1), no gene assigned.
- NADP + beta-D-Glucose 6-phosphate <-> NADPH + H+ + 6-phospho-D-glucono-1-5-lactone in the cytosol. beta-D-Glucose-6-phosphate:NADP+ 1-oxoreductase (EC 1.1.1.49), no gene assigned.
- H2O + 6-phospho-D-glucono-1-5-lactone -> H+ + 6-Phospho-D-gluconate in the cytosol. 6-Phospho-D-glucono-1,5-lactone lactonohydrolase (EC 3.1.1.31), no gene assigned.
- deoxyribose-1-phosphate <-> deoxyribose-5-phosphate in the cytosol. 2-Deoxy-D-ribose 1-phosphate 1,5-phosphomutase (EC 5.4.2.7), no gene assigned.
- ADP + deoxyribose-5-phosphate <-> ATP + Thyminose in the cytosol. Deoxyribokinase (EC 2.7.1.15), no gene assigned.
- ATP + Glycerate -> ADP + 2-Phospho-D-glycerate in the cytosol. glycerate kinase (EC 2.7.1.31), no gene assigned.